Biosynthesis of precursors in Aspergillus niger
Subsystem of all_models_refined (auz107/DS_Lab), a genome-scale metabolic model of Aspergillus niger. It holds 13 reactions.

reaction | equation | compartment | EC | gene rule | PMID
926: Myo-inositol-1-phosphate synthase | alpha-D-Glucose 6-phosphate <-> 1L-myo-Inositol 1-phosphate | several | - | - | -
927: Myo-inositol-1(or 4)-monophosphatase | 1L-myo-Inositol 1-phosphate -> myo-Inositol + Orthophosphate | several | - | - | -
929: Phosphatidylinositol synthase | CDP-diacylglycerol + myo-Inositol -> CMP + 1-Phosphatidyl-D-myo-inositol | several | - | - | -
930: 1-phosphatidylinositol 3-kinase/phosphoinositide 3-kinase | ATP + 1-Phosphatidyl-D-myo-inositol -> ADP + 1-Phosphatidyl-1D-myo-inositol 3-phosphate | several | - | - | -
928: Artificial reaction for TGDMIPC | 0.25 Cdp-diacylglycerol used for cardiolipin + 0.25 Cdp-diacylglycerol used for phosphatidylcholine + 0.25 Cdp-diacylglycerol used for phosphatidylethanolamine + 0.25 Cdp-diacylglycerol used for phosphatidylserine -> CDP-diacylglycerol | several | - | - | -
931: Serine C-palmitoyltransferase | Hexadecanoyl-CoA + L-Serine -> 3-dehydrosphinganine(C18) + CO2 + CoA | several | - | - | -
932: 3-dehydrosphinganine reductase | 3-dehydrosphinganine(C18) + NADPH -> Sphinganine(C18) + NADP(+) | several | - | - | -
933: Sphingosine hydroxylase/ syringomycin response protein 2 | Sphinganine(C18) + NADPH + Oxygen -> Phytosphingosine(C18) + H2O + NADP(+) | several | - | - | -
934: Serine C-palmitoyltransferase | Octadecanoyl-CoA + L-Serine -> 3-dehydrosphinganine(C20) + CO2 + CoA | several | - | - | -
935: 3-dehydrosphinganine reductase | 3-dehydrosphinganine(C20) + NADPH -> Sphinganine(C20) + NADP(+) | several | - | - | -
936: Sphingosine hydroxylase/ syringomycin response protein 2 | Sphinganine(C20) + NADPH + Oxygen -> Phytosphingosine(C20) + H2O + NADP(+) | several | - | - | -
937: Serine C-palmitoyltransferase | Heptadecenoyl-CoA + L-Serine -> 3-dehydrosphinganine(C19:1) + CO2 + CoA | several | - | - | -
938: 3-dehydrosphinganine reductase | 3-dehydrosphinganine(C19:1) + NADPH -> Sphinganine(C19:1) + NADP(+) | several | - | - | -